Fatty acid biosynthesis - Halanaeroarchaeum sulfurireducens M27-SA2
KEGG pathway hsf00061
Organism: Halanaeroarchaeum sulfurireducens M27-SA2 (Prokaryotes > Archaea > Methanobacteriota > Halanaeroarchaeum)
Genes are placed on KEGG's reference pathway by orthology. The organism may not use every step.
Class: Metabolism > Lipid metabolism

## Reactions
- Acetoacetyl-[acp] <=> (3R)-3-Hydroxybutanoyl-[acyl-carrier protein]. (3R)-3-Hydroxybutanoyl-[acyl-carrier protein] + NADP+ <=> Acetoacetyl-[acp] + NADPH + H+ (R04533, EC 1.1.1.100). Catalysed by 3-oxoacyl-[acyl-carrier protein] reductase: fabG1 (HLASA_0375), fabG2 (HLASA_1015), fabG3 (HLASA_1545), HLASA_2121.
- 3-Oxohexanoyl-[acp] <=> (3R)-3-Hydroxyhexanoyl-[acyl-carrier protein]. (3R)-3-Hydroxyhexanoyl-[acyl-carrier protein] + NADP+ <=> 3-Oxohexanoyl-[acp] + NADPH + H+ (R04953, EC 1.1.1.100). Catalysed by 3-oxoacyl-[acyl-carrier protein] reductase: fabG1, fabG2, fabG3, HLASA_2121.
- 3-Oxooctanoyl-[acp] <=> (3R)-3-Hydroxyoctanoyl-[acyl-carrier protein]. (3R)-3-Hydroxyoctanoyl-[acyl-carrier protein] + NADP+ <=> 3-Oxooctanoyl-[acp] + NADPH + H+ (R04536, EC 1.1.1.100). Catalysed by 3-oxoacyl-[acyl-carrier protein] reductase: fabG1, fabG2, fabG3, HLASA_2121.
- 3-Oxodecanoyl-[acp] <=> (3R)-3-Hydroxydecanoyl-[acyl-carrier protein]. (3R)-3-Hydroxydecanoyl-[acyl-carrier protein] + NADP+ <=> 3-Oxodecanoyl-[acp] + NADPH (R04534, EC 1.1.1.100). Catalysed by 3-oxoacyl-[acyl-carrier protein] reductase: fabG1, fabG2, fabG3, HLASA_2121.
- 3-Oxododecanoyl-[acp] <=> (3R)-3-Hydroxydodecanoyl-[acyl-carrier protein]. (3R)-3-Hydroxydodecanoyl-[acyl-carrier protein] + NADP+ <=> 3-Oxododecanoyl-[acp] + NADPH + H+ (R04964, EC 1.1.1.100). Catalysed by 3-oxoacyl-[acyl-carrier protein] reductase: fabG1, fabG2, fabG3, HLASA_2121.
- 3-Oxotetradecanoyl-[acp] <=> (3R)-3-Hydroxytetradecanoyl-[acyl-carrier protein]. (3R)-3-Hydroxytetradecanoyl-[acyl-carrier protein] + NADP+ <=> 3-Oxotetradecanoyl-[acp] + NADPH + H+ (R04566, EC 1.1.1.100). Catalysed by 3-oxoacyl-[acyl-carrier protein] reductase: fabG1, fabG2, fabG3, HLASA_2121.
- 3-Oxohexadecanoyl-[acp] <=> (3R)-3-Hydroxypalmitoyl-[acyl-carrier protein]. (3R)-3-Hydroxypalmitoyl-[acyl-carrier protein] + NADP+ <=> 3-Oxohexadecanoyl-[acp] + NADPH + H+ (R04543, EC 1.1.1.100). Catalysed by 3-oxoacyl-[acyl-carrier protein] reductase: fabG1, fabG2, fabG3, HLASA_2121.
- Acetyl-CoA <=> Malonyl-CoA. ATP + Acetyl-CoA + HCO3- <=> ADP + Orthophosphate + Malonyl-CoA (R00742, EC 6.4.1.2). Catalysed by acetyl-CoA/propionyl-CoA/long-chain acyl-CoA carboxylase, biotin carboxylase, biotin carboxyl carrier protein: accC (HLASA_1683).
- 3-Oxoacyl-[acyl-carrier protein] <=> (3R)-3-Hydroxyacyl-[acyl-carrier protein]. (3R)-3-Hydroxyacyl-[acyl-carrier protein] + NADP+ <=> 3-Oxoacyl-[acyl-carrier protein] + NADPH + H+ (R02767, EC 1.1.1.100). Catalysed by 3-oxoacyl-[acyl-carrier protein] reductase: fabG1, fabG2, fabG3, HLASA_2121.
- 3-Oxostearoyl-[acp] <=> (3R)-3-Hydroxyoctadecanoyl-[acyl-carrier protein]. 3-Oxostearoyl-[acp] + NADPH + H+ <=> (3R)-3-Hydroxyoctadecanoyl-[acyl-carrier protein] + NADP+ (R07763, EC 1.1.1.100). Catalysed by 3-oxoacyl-[acyl-carrier protein] reductase: fabG1, fabG2, fabG3, HLASA_2121.
